AGORA2 Staphylococcus aureus M1556: Cell wall biosynthesis
Organism: Staphylococcus aureus M1556
74 reactions and 32 genes.

1. CDP-glycerol polyglycerophosphate glycerophosphotransferase
   N-Acetyl-beta-D-mannosaminyl-1,4-N-acetyl-D- glucosaminyldiphosphoundecaprenol + 45 CDPglycerol <=> 45 CMP + 45 H+ + Prenol-45n teichoic acid  (cytosol)
   Genes: unknown gene and UEM_RS06890

2. D-alanine-polyphosphoribitol ligase
   45 D-alanine + 45 ATP + Prenol-45n teichoic acid => 45 AMP + 45 H2O + 45 Diphosphate + Prenol-45n teichoic acid-alanine substituted  (cytosol)
   Genes: UEM_RS08115 and UEM_RS08125 and UEM_RS08110 and UEM_RS08120

3. Teichoic acid D-alanine substituted export
   Peptidoglycan polymer (n-1 subunits) + Prenol-45n teichoic acid-alanine substituted <=> glycerol teichoic acid (n=45), linked, D-ala substituted + Undecaprenyl phosphate  (cytosol)
   Genes: (UEM_RS06885 or UEM_RS12905) and (UEM_RS06880 or UEM_RS12910)

4. UDP-N-acetylglucosamine:undecaprenylphosphate N-acetylglucosamine -1-phosphate transferase, EC 2.7.8.33
   UDP-N-acetyl-alpha-D-glucosamine(2-) + Undecaprenyl phosphate => UMP + Undecaprenyl diphospho N-acetyl-glucosamine  (cytosol)
   Genes: UEM_RS07425

5. Minor teichoic acid synthesis (n=30)
   H2O + 30 UDP-N-acetyl-D-galactosamine(2-) + 30 UDPglucose <=> minor teichoic acid (acetylgalactosamine glucose phosphate, n=30) + 30 UDP + 30 UMP  (cytosol)

6. teichuronic acid n=45 unlinked GalNAc-GlcA repeated
   45 UDP-N-acetyl-D-galactosamine(2-) + 45 UDP-D-glucuronate <=> 45 H+ + teichuronic acid (GlcA + GalNac, 45 repeating unit) + 45 UDP + 45 UMP  (cytosol)
   Genes: unknown genes and UEM_RS04465 and unknown genes

7. phospho-N-acetylmuramoyl-pentapeptide-transferase (gamma-glutamate), EC 2.7.8.13
   UDP-N-acetylmuramoyl-L-alanyl-gamma-D-glutamyl-L-lysyl-D-alanyl-D-alanine + Undecaprenyl phosphate => Undecaprenyl-diphospho-N-acetylmuramoyl-L-alanyl-gamma-D-glutamyl-L-lysyl-D-alanyl-D-alanine + UMP  (cytosol)
   Genes: UEM_RS09345

8. UDP-N-acetylglucosamine-N-acetylmuramyl-(pentapeptide)pyrophosphoryl-undecaprenol N-acetylglucosamine transferase, EC 2.4.1.227
   Undecaprenyl-diphospho-N-acetylmuramoyl-L-alanyl-gamma-D-glutamyl-L-lysyl-D-alanyl-D-alanine + UDP-N-acetyl-alpha-D-glucosamine(2-) => H+ + Undecaprenyl-diphospho-N-acetylmuramoyl-(N-acetylglucosamine)-L-alanyl-gamma-D-glutamyl-L-lysyl-D-alanyl-D-alanine + UDP  (cytosol)
   Genes: UEM_RS10520

9. glutamine synthetase (uaaGgla), EC 6.3.1.2
   ATP + Ammonium + Undecaprenyl-diphospho-N-acetylmuramoyl-(N-acetylglucosamine)-L-alanyl-gamma-D-glutamyl-L-lysyl-D-alanyl-D-alanine => ADP + H+ + phosphate + Undecaprenyl-diphospho-N-acetylmuramoyl-(N-acetylglucosamine)-L-alanyl-D-isoglutaminyl-L-lysyl-D-alanyl-D-alanine  (cytosol)
   Genes: UEM_RS09975

10. phospho-N-acetylmuramoyl-pentapeptide-transferase (meso-2,6-diaminopimelate), EC 2.7.8.13
   Undecaprenyl phosphate + UDP-N-acetylmuramoyl-L-alanyl-D-glutamyl-meso-2,6-diaminopimeloyl-D-alanyl-D-alanine => Undecaprenyl-diphospho-N-acetylmuramoyl-L-alanyl-D-glutamyl-meso-2,6-diaminopimeloyl-D-alanyl-D-alanine + UMP  (cytosol)
   Genes: UEM_RS09345

11. UDP-N-acetylglucosamine-N-acetylmuramyl-(pentapeptide)pyrophosphoryl-undecaprenol N-acetylglucosamine transferase, EC 2.4.1.227
   UDP-N-acetyl-alpha-D-glucosamine(2-) + Undecaprenyl-diphospho-N-acetylmuramoyl-L-alanyl-D-glutamyl-meso-2,6-diaminopimeloyl-D-alanyl-D-alanine => H+ + Undecaprenyl-diphospho-N-acetylmuramoyl-(N-acetylglucosamine)-L-ala-D-glu-meso-2,6-diaminopimeloyl-D-ala-D-ala + UDP  (cytosol)
   Genes: UEM_RS10520

12. glutamine synthetase (uaagmda), EC 6.3.1.2
   ATP + Ammonium + Undecaprenyl-diphospho-N-acetylmuramoyl-(N-acetylglucosamine)-L-ala-D-glu-meso-2,6-diaminopimeloyl-D-ala-D-ala => ADP + H+ + phosphate + Undecaprenyl-diphospho-N-acetylmuramoyl-(N-acetylglucosamine)-L-alanyl-D-glutaminyl-meso-2,6-diaminopimeloyl-D-alanyl-D-alanine  (cytosol)
   Genes: UEM_RS09975

13. Peptidoglycan subunit synthesis
   Peptidoglycan polymer (n-1 subunits) + H+ + Undecaprenyl-diphospho-N-acetylmuramoyl-(N-acetylglucosamine)-L-ala-D-glu-meso-2,6-diaminopimeloyl-D-ala-D-ala => Peptidoglycan polymer (n subunits) + CO2 + Undecaprenyl diphosphate  (cytosol)
   Genes: UEM_RS10665 or UEM_RS12065

14. undecaprenyl-diphosphatase, EC 3.6.1.27
   H2O + Undecaprenyl diphosphate => H+ + phosphate + Undecaprenyl phosphate  (cytosol)
   Genes: UEM_RS07110

15. Teichoic acid glucose substituted export
   Peptidoglycan polymer (n-1 subunits) + Prenol-45n teichoic acid-glucose substituted <=> glycerol teichoic acid (n=45), linked, glucose substituted + Undecaprenyl phosphate  (cytosol)
   Genes: (UEM_RS06880 or UEM_RS12910) and (UEM_RS12905 or UEM_RS06885)

16. Teichoic acid unsubstituted export
   Peptidoglycan polymer (n-1 subunits) + Prenol-45n teichoic acid <=> glycerol teichoic acid (n=45), linked, unsubstituted + Undecaprenyl phosphate  (cytosol)
   Genes: (UEM_RS06880 or UEM_RS12910) and (UEM_RS12905 or UEM_RS06885)

17. Polyglycerol-phosphate alpha-glucosyltransferase
   Prenol-45n teichoic acid + 45 UDPglucose <=> 45 H+ + Prenol-45n teichoic acid-glucose substituted + 45 UDP  (cytosol)
   Genes: UEM_RS06535 or UEM_RS06530 or UEM_RS17950

18. glucosamine-1-phosphate N-acetyltransferase, EC 2.3.1.157
   Acetyl-CoA + D-Glucosamine 1-phosphate => N-Acetyl-D-glucosamine 1-phosphate + CoA + H+  (cytosol)
   Genes: 1158503.3.418_5_4.peg

19. glutamine synthetase (uaaAgld), EC 6.3.1.2
   ATP + Ammonium + Undecaprenyl-diphospho-N-acetylmuramoyl-(N-acetylglucosamine)-L-alanyl-D-glutamyl-L-lysyl-D-alanyl-D-alanine => ADP + H+ + phosphate + Undecaprenyl-diphospho-N-acetylmuramoyl-(N-acetylglucosamine)-L-alanyl-D-glutaminyl-L-lysyl-D-alanyl-D-alanine  (cytosol)
   Genes: UEM_RS09975

20. Hexadecanoyl(palmitoyl)-glycerol-3-phosphate O-acyltransferase
   Glycerol 3-phosphate + fa6coa,Iso-C16:0 CoA Isohexadecanoyl-CoA <=> 1-hexadecanoyl-sn-glycerol 3-phosphate + CoA  (cytosol)
   Genes: UEM_RS09575 and UEM_RS10200

21. isoheptadecanoyl-UDP-glucosyltransferase (monoglucosyl)
   1,2-Diisoheptadecanoyl-sn-glycerol + UDPglucose <=> H+ + Monoglucosyl-1,2 diisoheptadecanoylglycerol + UDP  (cytosol)
   Genes: UEM_RS08525

22. isoheptadecanoyl-UDP-glucosyltransferase (diglucosyl)
   Monoglucosyl-1,2 diisoheptadecanoylglycerol + UDPglucose <=> Diglucosyl-1,2 diisoheptadecanoylglycerol + H+ + UDP  (cytosol)
   Genes: UEM_RS08525

23. isoheptadecanoyl-lipoteichoic acid synthesis (n=24), linked, unsubstituted, EC 2.7.8.12
   24 CDPglycerol + Diglucosyl-1,2 diisoheptadecanoylglycerol <=> 24 CMP + 24 H+ + Isoheptadecanoyllipoteichoic acid (n=24), linked, unsubstituted  (cytosol)

24. Isoheptadecanoyl-lipoteichoic acid synthesis n=24 linked glucose substituted
   Isoheptadecanoyllipoteichoic acid (n=24), linked, unsubstituted + 24 UDPglucose <=> 24 H+ + Isoheptadecanoyllipoteichoic acid (n=24), linked, glucose substituted + 24 UDP  (cytosol)
   Genes: UEM_RS17950 or UEM_RS06535 or UEM_RS06530

25. Isoheptadecanoyl-lipoteichoic acid synthesis n=24 unlinked D-alanine substituted
   24 D-alanine + 24 ATP + Isoheptadecanoyllipoteichoic acid (n=24), linked, unsubstituted => 24 AMP + 24 H2O + Isoheptadecanoyllipoteichoic acid (n=24), linked, D-alanine substituted + 24 Diphosphate  (cytosol)
   Genes: UEM_RS08125

26. isoheptadecanoyl-lipoteichoic acid synthesis (n=24), linked, N-acetylglucosamine substituted, EC 2.7.8.-
   Isoheptadecanoyllipoteichoic acid (n=24), linked, unsubstituted + 24 UDP-N-acetyl-alpha-D-glucosamine(2-) <=> 24 H+ + Isoheptadecanoyllipoteichoic acid (n=24), linked, N-acetyl-D-glucosamine + 24 UDP  (cytosol)
   Genes: UEM_RS07425

27. isopentadecanoyl-UDP-glucosyltransferase (monoglucosyl)
   1,2-Diisopentadecanoyl-sn-glycerol + UDPglucose <=> H+ + Monoglucosyl-1,2 diisopentadecanoylglycerol + UDP  (cytosol)
   Genes: UEM_RS08525

28. isopentadecanoyl-UDP-glucosyltransferase (diglucosyl)
   Monoglucosyl-1,2 diisopentadecanoylglycerol + UDPglucose <=> Diglucosyl-1,2 diisopentadecanoylglycerol + H+ + UDP  (cytosol)
   Genes: UEM_RS08525

29. isotetradecanoyl-UDP-glucosyltransferase (monoglucosyl)
   1,2-Diisotetradecanoyl-sn-glycerol + UDPglucose <=> H+ + Monoglucosyl-1,2 diisotetradecanoylglycerol + UDP  (cytosol)
   Genes: UEM_RS08525

30. isotetradecanoyl-UDP-glucosyltransferase (diglucosyl)
   Monoglucosyl-1,2 diisotetradecanoylglycerol + UDPglucose <=> Diglucosyl-1,2 diisotetradecanoylglycerol + H+ + UDP  (cytosol)
   Genes: UEM_RS08525

31. isohexadecanoyl-UDP-glucosyltransferase (monoglucosyl)
   1,2-Diisohexadecanoyl-sn-glycerol + UDPglucose <=> H+ + Monoglucosyl-1,2 diisohexadecanoylglycerol + UDP  (cytosol)
   Genes: UEM_RS08525

32. isohexadecanoyl-UDP-glucosyltransferase (diglucosyl)
   Monoglucosyl-1,2 diisohexadecanoylglycerol + UDPglucose <=> Diglucosyl-1,2 diisohexadecanoylglycerol + H+ + UDP  (cytosol)
   Genes: UEM_RS08525

33. Myristoyl-UDP-glucosyltransferase monoglucosyl
   1,2-Diacyl-sn-glycerol (ditetradecanoyl, n-C14:0) + UDPglucose <=> H+ + Monoglucosyl-1,2 dimyristoylglycerol + UDP  (cytosol)
   Genes: UEM_RS08525

34. Myristoyl-UDP-glucosyltransferase diglucosyl
   Monoglucosyl-1,2 dimyristoylglycerol + UDPglucose <=> Diglucosyl-1,2 dimyristoylglycerol + H+ + UDP  (cytosol)
   Genes: UEM_RS08525

35. phosphoglucosamine mutase, EC 5.4.2.10
   D-Glucosamine 1-phosphate <=> D-Glucosamine 6-phosphate  (cytosol)
   Genes: 1158503.3.2079_3.peg or 1158503.3.2406_3.peg

36. Palmitoyl-UDP-glucosyltransferase monoglucosyl
   1,2-Diacyl-sn-glycerol (dihexadecanoyl, n-C16:0) + UDPglucose <=> H+ + Monoglucosyl-1,2 dipalmitoylglycerol + UDP  (cytosol)
   Genes: UEM_RS08525

37. Palmitoyl-UDP-glucosyltransferase diglucosyl
   Monoglucosyl-1,2 dipalmitoylglycerol + UDPglucose <=> Diglucosyl-1,2 dipalmitoylglycerol + H+ + UDP  (cytosol)
   Genes: UEM_RS08525

38. Stearoyl-glycerol-3-phosphate O-acyltransferase
   Glycerol 3-phosphate + Stearoyl-CoA (n-C18:0CoA) => 1-octadecanoyl-sn-glycerol 3-phosphate + CoA  (cytosol)
   Genes: UEM_RS09575 and UEM_RS10200

39. Stearoyl-UDP-glucosyltransferase monoglucosyl
   1,2-Diacyl-sn-glycerol (dioctadecanoyl, n-C18:0) + UDPglucose => H+ + Monoglucosyl-1,2 distearoylglycerol + UDP  (cytosol)
   Genes: UEM_RS08525

40. Stearoyl-UDP-glucosyltransferase diglucosyl
   Monoglucosyl-1,2 distearoylglycerol + UDPglucose => Diglucosyl-1,2 distearoylglycerol + H+ + UDP  (cytosol)
   Genes: UEM_RS08525

41. stearoyl-lipoteichoic acid synthesis (n=24), linked, unsubstituted, EC 2.7.8.12
   24 CDPglycerol + Diglucosyl-1,2 distearoylglycerol <=> 24 CMP + 24 H+ + Stearoyllipoteichoic acid (n=24), linked, unsubstituted  (cytosol)

42. Stearoyl-lipoteichoic acsd synthesis n=24 linked glucose substituted
   Stearoyllipoteichoic acid (n=24), linked, unsubstituted + 24 UDPglucose <=> 24 H+ + Stearoyllipoteichoic acid (n=24), linked, glucose substituted + 24 UDP  (cytosol)
   Genes: UEM_RS06530 or UEM_RS06535 or UEM_RS17950

43. Stearoyl-lipoteichoic acid synthesis n=24 unlinked D-alanine substituted
   24 D-alanine + 24 ATP + Stearoyllipoteichoic acid (n=24), linked, unsubstituted => 24 AMP + 24 H2O + 24 Diphosphate + Stearoyllipoteichoic acid (n=24), linked, D-alanine substituted  (cytosol)
   Genes: UEM_RS08125

44. stearoyl-lipoteichoic acid synthesis (n=24), linked, N-acetylglucosamine substituted, EC 2.7.8.-
   Stearoyllipoteichoic acid (n=24), linked, unsubstituted + 24 UDP-N-acetyl-alpha-D-glucosamine(2-) <=> 24 H+ + Stearoyllipoteichoic acid (n=24), linked, N-acetyl-D-glucosamine + 24 UDP  (cytosol)
   Genes: UEM_RS07425

45. Tetradecanoyl-CoA(myristoyl)-glycerol-3-phosphate O-acyltransferase
   Glycerol 3-phosphate + Tetradecanoyl-CoA (n-C14:0CoA) <=> 1-tetradecanoyl-sn-glycerol 3-phosphate + CoA  (cytosol)
   Genes: UEM_RS10200 and UEM_RS09575

46. anteisoheptadecanoyl-lipoteichoic acid synthesis (n=24), linked, unsubstituted, EC 2.7.8.12
   24 CDPglycerol + Diglucosyl-1,2 dianteisoheptadecanoylglycerol <=> Anteisoheptadecanoyllipoteichoic acid (n=24), linked, unsubstituted + 24 CMP + 24 H+  (cytosol)

47. Anteisoheptadecanoyl-lipoteichoic acid synthesis n=24 linked glucose substituted
   Anteisoheptadecanoyllipoteichoic acid (n=24), linked, unsubstituted + 24 UDPglucose <=> Anteisoheptadecanoyllipoteichoic acid (n=24), linked, glucose substituted + 24 H+ + 24 UDP  (cytosol)
   Genes: UEM_RS06530 or UEM_RS06535 or UEM_RS17950

48. Anteisoheptadecanoyl-lipoteichoic acid synthesis n=24 unlinked D-alanine substituted
   Anteisoheptadecanoyllipoteichoic acid (n=24), linked, unsubstituted + 24 D-alanine + 24 ATP => Anteisoheptadecanoyllipoteichoic acid (n=24), linked, D-alanine substituted + 24 AMP + 24 H2O + 24 Diphosphate  (cytosol)
   Genes: UEM_RS08125

49. anteisoheptadecanoyl-lipoteichoic acid synthesis (n=24), linked, N-acetylglucosamine substituted, EC 2.7.8.-
   Anteisoheptadecanoyllipoteichoic acid (n=24), linked, unsubstituted + 24 UDP-N-acetyl-alpha-D-glucosamine(2-) <=> Anteisoheptadecanoyllipoteichoic acid (n=24), linked, N-acetyl-D-glucosamine + 24 H+ + 24 UDP  (cytosol)
   Genes: UEM_RS07425

50. Myristoyl-lipoteichoic acid synthesis n=24 linked glucose substituted
   Myristoyllipoteichoic acid (n=24), linked, unsubstituted + 24 UDPglucose <=> 24 H+ + Myristoyllipoteichoic acid (n=24), linked, glucose substituted + 24 UDP  (cytosol)
   Genes: UEM_RS06530 or UEM_RS06535 or UEM_RS17950

51. Palmitoyl-lipoteichoic acid synthesis n=24 linked glucose substituted
   Palmitoyllipoteichoic acid (n=24), linked, unsubstituted + 24 UDPglucose <=> 24 H+ + Palmitoyllipoteichoic acid (n=24), linked, glucose substituted + 24 UDP  (cytosol)
   Genes: UEM_RS17950 or UEM_RS06535 or UEM_RS06530

52. Anteisopentadecanoyl-lipoteichoic acid synthesis n=24 linked glucose substituted
   Anteisopentadecanoyllipoteichoic acid (n=24), linked, unsubstituted + 24 UDPglucose <=> Anteisopentadecanoyllipoteichoic acid (n=24), linked, glucose substituted + 24 H+ + 24 UDP  (cytosol)
   Genes: UEM_RS17950 or UEM_RS06535 or UEM_RS06530

53. Isotetradecanoyl-lipoteichoic acid synthesis n=24 linked glucose substituted
   Isotetradecanoyllipoteichoic acid (n=24), linked, unsubstituted + 24 UDPglucose <=> 24 H+ + Isotetradecanoyllipoteichoic acid (n=24), linked, glucose substituted + 24 UDP  (cytosol)
   Genes: UEM_RS06530 or UEM_RS06535 or UEM_RS17950

54. Isopentadecanoyl-lipoteichoic acid synthesis n=24 linked glucose substituted
   Isopentadecanoyllipoteichoic acid (n=24), linked, unsubstituted + 24 UDPglucose <=> 24 H+ + Isopentadecanoyllipoteichoic acid (n=24), linked, glucose substituted + 24 UDP  (cytosol)
   Genes: UEM_RS17950 or UEM_RS06535 or UEM_RS06530

55. Isohexadecanoyl-lipoteichoic acid synthesis n=24 linked glucose substituted
   Isohexadecanoyllipoteichoic acid (n=24), linked, unsubstituted + 24 UDPglucose <=> 24 H+ + Isohexadecanoyllipoteichoic acid (n=24), linked, glucose substituted + 24 UDP  (cytosol)
   Genes: UEM_RS17950 or UEM_RS06530 or UEM_RS06535

56. Myristoyl-lipoteichoic acid synthesis n=24 unlinked D-alanine substituted
   24 D-alanine + 24 ATP + Myristoyllipoteichoic acid (n=24), linked, unsubstituted => 24 AMP + 24 H2O + Myristoyllipoteichoic acid (n=24), linked, D-alanine substituted + 24 Diphosphate  (cytosol)
   Genes: UEM_RS08125

57. Palmitoyl-lipoteichoic acid synthesis n=24 unlinked D-alanine substituted
   24 D-alanine + 24 ATP + Palmitoyllipoteichoic acid (n=24), linked, unsubstituted => 24 AMP + 24 H2O + Palmitoyllipoteichoic acid (n=24), linked, D-alanine substituted + 24 Diphosphate  (cytosol)
   Genes: UEM_RS08125

58. Anteisopentadecanoyl-lipoteichoic acid synthesis n=24 unlinked D-alanine substituted
   Anteisopentadecanoyllipoteichoic acid (n=24), linked, unsubstituted + 24 D-alanine + 24 ATP => Anteisopentadecanoyllipoteichoic acid (n=24), linked, D-alanine substituted + 24 AMP + 24 H2O + 24 Diphosphate  (cytosol)
   Genes: UEM_RS08125

59. Isotetradecanoyl-lipoteichoic acid synthesis n=24 unlinked D-alanine substituted
   24 D-alanine + 24 ATP + Isotetradecanoyllipoteichoic acid (n=24), linked, unsubstituted => 24 AMP + 24 H2O + Isotetradecanoyllipoteichoic acid (n=24), linked, D-alanine substituted + 24 Diphosphate  (cytosol)
   Genes: UEM_RS08125

60. Isopentadecanoyl-lipoteichoic acid synthesis n=24 unlinked D-alanine substituted
   24 D-alanine + 24 ATP + Isopentadecanoyllipoteichoic acid (n=24), linked, unsubstituted => 24 AMP + 24 H2O + Isopentadecanoyllipoteichoic acid (n=24), linked, D-alanine substituted + 24 Diphosphate  (cytosol)
   Genes: UEM_RS08125

61. Isohexadecanoyl-lipoteichoic acid synthesis n=24 unlinked D-alanine substituted
   24 D-alanine + 24 ATP + Isohexadecanoyllipoteichoic acid (n=24), linked, unsubstituted => 24 AMP + 24 H2O + Isohexadecanoyllipoteichoic acid (n=24), linked, D-alanine substituted + 24 Diphosphate  (cytosol)
   Genes: UEM_RS08125

62. myristoyl-lipoteichoic acid synthesis (n=24), linked, N-acetylglucosamine substituted, EC 2.7.8.-
   Myristoyllipoteichoic acid (n=24), linked, unsubstituted + 24 UDP-N-acetyl-alpha-D-glucosamine(2-) <=> 24 H+ + Myristoyllipoteichoic acid (n=24), linked, N-acetyl-D-glucosamine + 24 UDP  (cytosol)
   Genes: UEM_RS07425

63. palmitoyl-lipoteichoic acid synthesis (n=24), linked, N-acetylglucosamine substituted, EC 2.7.8.-
   Palmitoyllipoteichoic acid (n=24), linked, unsubstituted + 24 UDP-N-acetyl-alpha-D-glucosamine(2-) <=> 24 H+ + Palmitoyllipoteichoic acid (n=24), linked, N-acetyl-D-glucosamine + 24 UDP  (cytosol)
   Genes: UEM_RS07425

64. anteisopentadecanoyl-lipoteichoic acid synthesis (n=24), linked, N-acetylglucosamine substituted, EC 2.7.8.-
   Anteisopentadecanoyllipoteichoic acid (n=24), linked, unsubstituted + 24 UDP-N-acetyl-alpha-D-glucosamine(2-) <=> Anteisopentadecanoyllipoteichoic acid (n=24), linked, N-acetyl-D-glucosamine + 24 H+ + 24 UDP  (cytosol)
   Genes: UEM_RS07425

65. isotetradecanoyl-lipoteichoic acid synthesis (n=24), linked, N-acetylglucosamine substituted, EC 2.7.8.-
   Isotetradecanoyllipoteichoic acid (n=24), linked, unsubstituted + 24 UDP-N-acetyl-alpha-D-glucosamine(2-) <=> 24 H+ + Isotetradecanoyllipoteichoic acid (n=24), linked, N-acetyl-D-glucosamine + 24 UDP  (cytosol)
   Genes: UEM_RS07425

66. isopentadecanoyl-lipoteichoic acid synthesis (n=24), linked, N-acetylglucosamine substituted, EC 2.7.8.-
   Isopentadecanoyllipoteichoic acid (n=24), linked, unsubstituted + 24 UDP-N-acetyl-alpha-D-glucosamine(2-) <=> 24 H+ + Isopentadecanoyllipoteichoic acid (n=24), linked, N-acetyl-D-glucosamine + 24 UDP  (cytosol)
   Genes: UEM_RS07425

67. isohexadecanoyl-lipoteichoic acid synthesis (n=24), linked, N-acetylglucosamine substituted, EC 2.7.8.-
   Isohexadecanoyllipoteichoic acid (n=24), linked, unsubstituted + 24 UDP-N-acetyl-alpha-D-glucosamine(2-) <=> 24 H+ + Isohexadecanoyllipoteichoic acid (n=24), linked, N-acetyl-D-glucosamine + 24 UDP  (cytosol)
   Genes: UEM_RS07425

68. UDP-N-acetylenolpyruvoylglucosamine reductase, EC 1.1.1.158
   H+ + NADPH + UDP-N-acetyl-3-O-(1-carboxyvinyl)-D-glucosamine => NADP+ + UDP-N-acetylmuramate  (cytosol)
   Genes: UEM_RS07380

69. UDP-N-acetylmuramoyl-L-alanine synthetase, EC 6.3.2.8
   L-alanine + ATP + UDP-N-acetylmuramate => ADP + H+ + phosphate + UDP-N-acetylmuramoyl-L-alanine  (cytosol)
   Genes: UEM_RS12110

70. UDP-N-acetylmuramoyl-L-alanyl-D-glutamate synthetase, EC 6.3.2.9
   ATP + D-Glutamate + UDP-N-acetylmuramoyl-L-alanine => ADP + H+ + phosphate + UDP-N-acetylmuramoyl-L-alanyl-D-glutamate  (cytosol)
   Genes: UEM_RS09350

71. UDP-N-acetylmuramoyl-L-alanyl-D-glutamyl-meso-2,6-diaminopimelate synthetase, EC 6.3.2.13
   meso-2,6-Diaminoheptanedioate + ATP + UDP-N-acetylmuramoyl-L-alanyl-D-glutamate => ADP + H+ + phosphate + UDP-N-acetylmuramoyl-L-alanyl-D-gamma-glutamyl-meso-2,6-diaminopimelate  (cytosol)

72. UDP-N-acetylmuramoyl-L-alanyl-D-glutamyl-meso-2,6-diaminopimeloyl-D-alanyl-D-alanine synthetase, EC 6.3.2.15
   D-Alanyl-D-alanine + ATP + UDP-N-acetylmuramoyl-L-alanyl-D-gamma-glutamyl-meso-2,6-diaminopimelate => ADP + H+ + phosphate + UDP-N-acetylmuramoyl-L-alanyl-D-glutamyl-meso-2,6-diaminopimeloyl-D-alanyl-D-alanine  (cytosol)

73. Undecaprenyl diphosphate synthase, EC 2.5.1.31
   Farnesyl diphosphate + 8 Isopentenyl diphosphate => 8 Diphosphate + Undecaprenyl diphosphate  (cytosol)
   Genes: UEM_RS09735

74. URFGTT, EC 2.1.1.-
   2-Octaprenyl-6-methoxy-1,4-benzoquinone + S-Adenosyl-L-methionine => 2-Octaprenyl-3-methyl-6-methoxy-1,4-benzoquinone + S-Adenosyl-L-homocysteine + H+  (cytosol)
   Genes: 1158503.3.1338_13.peg or 1158503.3.213_13.peg